One subsystem of The Consensus Genome-Scale Metabolic Model of Yeast (hongzhonglu/digital_cell_course), a genome-scale metabolic model of Saccharomyces cerevisiae S288C: 26 reactions and 42 genes.

1. mitochondrial alcohol dehydrogenase, EC 1.1.1.1
   acetaldehyde + H+ + NADH → ethanol + NAD  (mitochondrion)
   Genes: ADH4 [YGL256W] or ADH3 [YMR083W]
   Evidence: PMID 12499363

2. aldehyde dehydrogenase (acetylaldehyde, NAD), EC 1.2.1.5
   acetaldehyde + H2O + NAD → acetate + 2 H+ + NADH  (mitochondrion)
   Genes: ALD4 [YOR374W]
   Evidence: PMID 15256563

3. D-fructose 1-phosphate D-glyceraldehyde-3-phosphate-lyase, EC 4.1.2.13
   D-fructose 1-phosphate ⇌ D-glyceraldehyde + dihydroxyacetone phosphate  (cytoplasm)
   Genes: FBA1 [YKL060C]

4. fructose-bisphosphate aldolase, EC 4.1.2.13
   D-fructose 1,6-bisphosphate ⇌ dihydroxyacetone phosphate + glyceraldehyde 3-phosphate  (cytoplasm)
   Genes: FBA1 [YKL060C]
   Evidence: PMID 8435847

5. sedoheptulose 1,7-bisphosphate D-glyceraldehyde-3-phosphate-lyase, EC 4.1.2.13
   sedoheptulose 1,7-bisphosphate ⇌ D-erythrose 4-phosphate + dihydroxyacetone phosphate  (cytoplasm)
   Genes: FBA1 [YKL060C]

6. triose-phosphate isomerase, EC 5.3.1.1
   dihydroxyacetone phosphate ⇌ glyceraldehyde 3-phosphate  (cytoplasm)
   Genes: TPI1 [YDR050C]
   Evidence: PMID 6759603

7. glyceraldehyde-3-phosphate dehydrogenase, EC 1.2.1.12
   glyceraldehyde 3-phosphate + NAD + phosphate ⇌ 1,3-bisphospho-D-glycerate + H+ + NADH  (cytoplasm)
   Genes: TDH3 [YGR192C] or TDH1 [YJL052W] or TDH2 [YJR009C]
   Evidence: PMID 3905788

8. diphosphoglyceromutase, EC 5.4.2.11
   1,3-bisphospho-D-glycerate ⇌ 2,3-bisphospho-D-glyceric acid + H+  (cytoplasm)
   Genes: GPM1 [YKL152C]
   Evidence: PMID 6313356

9. phosphoglycerate kinase, EC 2.7.2.3
   1,3-bisphospho-D-glycerate + ADP ⇌ 3-phosphonato-D-glycerate(3-) + ATP  (cytoplasm)
   Genes: PGK1 [YCR012W]
   Evidence: PMID 6347186

10. phosphoglycerate mutase, EC 5.4.2.11
   3-phosphonato-D-glycerate(3-) ⇌ 2-phospho-D-glyceric acid  (cytoplasm)
   Genes: YOR283W or GPM1 [YKL152C]
   Evidence: PMID 3033435

11. enolase, EC 4.2.1.11
   2-phospho-D-glyceric acid ⇌ H2O + phosphoenolpyruvate  (cytoplasm)
   Genes: ERR2 [YPL281C] or ENO1 [YGR254W] or ENO2 [YHR174W] or ERR3 [YMR323W] or ERR1 [YOR393W]
   Evidence: PMID 7520111

12. pyruvate kinase, EC 2.7.1.40
   ADP + H+ + phosphoenolpyruvate → ATP + pyruvate  (cytoplasm)
   Genes: CDC19 [YAL038W] or PYK2 [YOR347C]
   Evidence: PMID 6185493

13. pyruvate decarboxylase, EC 4.1.1.-, 4.1.1.1, 4.1.1.43, 4.1.1.74
   H+ + pyruvate → acetaldehyde + CO2  (cytoplasm)
   Genes: PDC6 [YGR087C] or PDC1 [YLR044C] or PDC5 [YLR134W]

14. aldehyde dehydrogenase (acetaldehyde, NADP), EC 1.2.1.4
   acetaldehyde + H2O + NADP(+) → acetate + 2 H+ + NADPH  (cytoplasm)
   Genes: ALD6 [YPL061W]
   Evidence: PMID 15256563

15. pyruvate decarboxylase (acetoin-forming), EC 4.1.1.-, 4.1.1.1, 4.1.1.43, 4.1.1.74
   acetaldehyde + H+ + pyruvate → (R)-acetoin + CO2  (cytoplasm)
   Genes: PDC6 [YGR087C] or PDC1 [YLR044C] or PDC5 [YLR134W]
   Evidence: PMID 12902239

16. alcohol dehydrogenase, (acetaldehyde to ethanol), EC 1.1.1.1
   acetaldehyde + H+ + NADH → ethanol + NAD  (cytoplasm)
   Genes: ADH5 [YBR145W] or ADH1 [YOL086C]
   Evidence: PMID 12499363

17. acetaldehyde dehydrogenase, EC 1.2.1.3
   acetaldehyde + H2O + NAD → acetate + 2 H+ + NADH  (cytoplasm)
   Genes: HFD1 [YMR110C] or ALD2 [YMR170C] or ALD5 [YER073W] or ALD4 [YOR374W]
   Note: MetaNetX ID curated (PR #220) | KEGG ID curated (PR #220) | model.S(601,851) curated (PR #222)

18. hexokinase (D-fructose:ATP), EC 2.7.1.1
   ATP + D-fructose → ADP + D-fructose 6-phosphate + H+  (cytoplasm)
   Genes: NGK1 [YLR446W] or HXK1 [YFR053C] or HXK2 [YGL253W]

19. glucose-6-phosphate isomerase, EC 5.3.1.9
   D-glucose 6-phosphate ⇌ D-fructose 6-phosphate  (cytoplasm)
   Genes: PGI1 [YBR196C]
   Evidence: PMID 8435847
   Note: alternative MetaNetX ID MNXR130328 (PR #220)

20. phosphofructokinase, EC 2.7.1.11
   ATP + D-fructose 6-phosphate → ADP + D-fructose 1,6-bisphosphate + H+  (cytoplasm)
   Genes: PFK1 [YGR240C] and PFK2 [YMR205C]
   Evidence: PMID 3007939

21. hexokinase (D-glucose:ATP), EC 2.7.1.1, 2.7.1.2
   ATP + D-glucose → ADP + D-glucose 6-phosphate + H+  (cytoplasm)
   Genes: NGK1 [YLR446W] or GLK1 [YCL040W] or HXK1 [YFR053C] or HXK2 [YGL253W] or EMI2 [YDR516C]
   Evidence: PMID 6394965

22. hexokinase (D-mannose:ATP), EC 2.7.1.1
   ATP + D-mannose → ADP + D-mannose 6-phosphate + H+  (cytoplasm)
   Genes: NGK1 [YLR446W] or HXK1 [YFR053C] or HXK2 [YGL253W]

23. pyruvate dehydrogenase, EC 1.2.4.1, 1.8.1.4, 2.3.1.12
   CoA + NAD + pyruvate → acetyl-CoA + CO2 + NADH  (mitochondrion)
   Genes: PDB1 [YBR221C] and PDA1 [YER178W] and LPD1 [YFL018C] and PDX1 [YGR193C] and LAT1 [YNL071W]
   Evidence: PMID 8433986

24. alpha-D-Glucose 6-phosphate ketol-isomerase, EC 5.1.3.15
   alpha-D-Glucose 6-phosphate ⇌ beta-D-Glucose 6-phosphate  (cytoplasm)
   Genes: YMR099C
   Note: added after new annotation (PR #142)

25. phosphofructokinase (s7p), EC 2.7.1.11
   ATP + sedoheptulose 7-phosphate → ADP + H+ + sedoheptulose 1,7-bisphosphate  (cytoplasm)
   Genes: PFK1 [YGR240C] and PFK2 [YMR205C]

26. sedoheptulose bisphosphatase, EC 3.1.3.37
   H2O + sedoheptulose 1,7-bisphosphate → phosphate + sedoheptulose 7-phosphate  (cytoplasm)
   Genes: SHB17 [YKR043C]
   Evidence: PMID 21663798, 22672422
   Note: model.S(610,855) curated (PR #222)

Subsystem: Glycolysis / gluconeogenesis